Pathway: Fluorobenzoate degradation - Janthinobacterium sp. B9-8
KEGG pathway jab00364
Organism: Janthinobacterium sp. B9-8 (Prokaryotes > Bacteria > Betaproteobacteria > Janthinobacterium)
The steps and any description are KEGG's general ones. This genome's genes are matched to them by orthology.
Class: Metabolism > Xenobiotics biodegradation and metabolism

[Reactions]
* 5-Fluoromuconolactone => 2-Maleylacetate. 5-Fluoromuconolactone + H2O <=> 2-Maleylacetate + Hydrofluoric acid (R08120, EC 3.1.1.45). Catalysed by carboxymethylenebutenolidase: VN23_09965, VN23_08320.
* 4-Fluoromuconolactone => 2-Maleylacetate. 4-Fluoromuconolactone + H2O <=> 2-Maleylacetate + Hydrofluoric acid (R08121, EC 3.1.1.45). Catalysed by carboxymethylenebutenolidase: VN23_09965, VN23_08320.
